blankName (saracardoso/Metabolic_Models): Xenobiotics metabolism
Organism: Homo sapiens
122 reactions and 98 genes.

1. MAR06992, EC 1.14.14.1
   benzo[a]pyrene + H+ + NADPH + O2 -> benzo[a]pyrene-9,10-oxide + H2O + NADP+  (cytosol)
   Genes: CYP3A43 or CYP3A5 or CYP2C18 or CYP1B1 or CYP2C9 or CYP2C8 or CYP1A1 or CYP3A4 or CYP3A7 or CYP2C19 or CYP3A7-CYP3A51P Closed in the default model.

2. MAR06997
   benzo[a]pyrene-9,10-oxide -> 9-hydroxybenzo[a]pyrene  (cytosol) Closed in the default model.

3. MAR07000, EC 1.14.14.1
   9-hydroxybenzo[a]pyrene + H+ + NADPH + O2 -> 9-hydroxybenzo[a]pyrene-4,5-oxide + H2O + NADP+  (cytosol)
   Genes: CYP3A43 or CYP3A5 or CYP2C18 or CYP1B1 or CYP2C9 or CYP2C8 or CYP1A1 or CYP3A4 or CYP3A7 or CYP2C19 or CYP3A7-CYP3A51P Closed in the default model.

4. MAR06993, EC 1.14.14.1
   benzo[a]pyrene + H+ + NADPH + O2 -> benzo[a]pyrene-7,8-oxide + H2O + NADP+  (cytosol)
   Genes: CYP3A43 or CYP3A5 or CYP2C18 or CYP1B1 or CYP2C9 or CYP2C8 or CYP1A1 or CYP3A4 or CYP3A7 or CYP2C19 or CYP3A7-CYP3A51P Closed in the default model.

5. MAR06996, EC 3.3.2.9
   benzo[a]pyrene-7,8-oxide + H2O -> benzo[a]pyrene-7,8-diol  (cytosol)
   Genes: EPHX1 Closed in the default model.

6. MAR06998, EC 2.5.1.18
   benzo[a]pyrene-7,8-diol + GSH + H+ -> 7,8-dihydro-7-hydroxy-8-S-glutathionyl-benzo[a]pyrene + H2O  (cytosol)
   Genes: MGST1 or GSTO2 or GSTP1 or MGST2 or GSTT2 or GSTM1 or GSTM5 or GSTM3 or MGST3 or GSTO1 or GSTM4 or GSTA4 or GSTA3 or GSTA5 or GSTK1 or GSTM2 or GSTA1 or GSTA2 Closed in the default model.

7. MAR06999, EC 1.14.14.1
   benzo[a]pyrene-7,8-diol + H+ + NADPH + O2 -> benzo[a]pyrene-7,8-dihydrodiol-9,10-oxide + H2O + NADP+  (cytosol)
   Genes: CYP3A43 or CYP3A5 or CYP2C18 or CYP1B1 or CYP2C9 or CYP2C8 or CYP1A1 or CYP3A4 or CYP3A7 or CYP2C19 or CYP3A7-CYP3A51P Closed in the default model.

8. MAR06994, EC 1.14.14.1
   benzo[a]pyrene + H+ + NADPH + O2 -> benzo[a]pyrene-4,5-oxide + H2O + NADP+  (cytosol)
   Genes: CYP3A43 or CYP3A5 or CYP2C18 or CYP1B1 or CYP2C9 or CYP2C8 or CYP1A1 or CYP3A4 or CYP3A7 or CYP2C19 or CYP3A7-CYP3A51P Closed in the default model.

9. MAR06995, EC 2.5.1.18
   4,5-dihydro-4-hydroxy-5-S-glutathionyl-benzo[a]pyrene -> benzo[a]pyrene-4,5-oxide + GSH + H+  (cytosol)
   Genes: MGST1 or GSTO2 or GSTP1 or MGST2 or GSTT2 or GSTM1 or GSTM5 or GSTM3 or MGST3 or GSTO1 or GSTM4 or GSTA4 or GSTA3 or GSTA5 or GSTK1 or GSTM2 or GSTA1 or GSTA2 Closed in the default model.

10. MAR07003, EC 2.5.1.18
   (1R,2S)-naphthalene 1,2-oxide + GSH -> (1R)-hydroxy-(2R)-glutathionyl-1,2-dihydronaphthalene + H+  (cytosol)
   Genes: MGST1 or GSTO2 or GSTP1 or MGST2 or GSTT2 or GSTM1 or GSTM5 or GSTM3 or MGST3 or GSTO1 or GSTM4 or GSTA4 or GSTA3 or GSTA5 or GSTK1 or GSTM2 or GSTA1 or GSTA2 Closed in the default model.

11. MAR07013, EC 2.5.1.18
   (1S,2R)-naphthalene 1,2-oxide + GSH -> (1S)-hydroxy-(2S)-glutathionyl-1,2-dihydronaphthalene + H+  (cytosol)
   Genes: MGST1 or GSTO2 or GSTP1 or MGST2 or GSTT2 or GSTM1 or GSTM5 or GSTM3 or MGST3 or GSTO1 or GSTM4 or GSTA4 or GSTA3 or GSTA5 or GSTK1 or GSTM2 or GSTA1 or GSTA2 Closed in the default model.

12. MAR07022, EC 2.5.1.18
   aflatoxin B1-exo-8,9-epoxide + GSH + H+ -> aflatoxin B1-exo-8,9-epoxide-GSH  (cytosol)
   Genes: MGST1 or GSTO2 or GSTP1 or MGST2 or GSTT2 or GSTM1 or GSTM5 or GSTM3 or MGST3 or GSTO1 or GSTM4 or GSTA4 or GSTA3 or GSTA5 or GSTK1 or GSTM2 or GSTA1 or GSTA2 Closed in the default model.

13. MAR07029, EC 2.5.1.18
   GSH + trichloroethene -> hydrochloride + S-(1,2-dichlorovinyl)glutathione  (cytosol)
   Genes: MGST1 or GSTO2 or GSTP1 or MGST2 or GSTT2 or GSTM1 or GSTM5 or GSTM3 or MGST3 or GSTO1 or GSTM4 or GSTA4 or GSTA3 or GSTA5 or GSTK1 or GSTM2 or GSTA1 or GSTA2 Closed in the default model.

14. MAR07041, EC 2.5.1.18
   bromobenzene-3,4-oxide + GSH + H+ -> 3,4-dihydro-3-hydroxy-4-S-glutathionyl bromobenzene  (cytosol)
   Genes: MGST1 or GSTO2 or GSTP1 or MGST2 or GSTT2 or GSTM1 or GSTM5 or GSTM3 or MGST3 or GSTO1 or GSTM4 or GSTA4 or GSTA3 or GSTA5 or GSTK1 or GSTM2 or GSTA1 or GSTA2 Closed in the default model.

15. MAR07050, EC 2.5.1.18
   bromobenzene-2,3-oxide + GSH + H+ -> 2,3-dihydro-2-S-glutathionyl-3-hydroxy bromobenzene  (cytosol)
   Genes: MGST1 or GSTO2 or GSTP1 or MGST2 or GSTT2 or GSTM1 or GSTM5 or GSTM3 or MGST3 or GSTO1 or GSTM4 or GSTA4 or GSTA3 or GSTA5 or GSTK1 or GSTM2 or GSTA1 or GSTA2 Closed in the default model.

16. MAR07079, EC 2.5.1.18
   1-nitronaphthalene-5,6-oxide + GSH + H+ -> 1-nitro-5-hydroxy-6-glutathionyl-5,6-dihydronaphthalene  (cytosol)
   Genes: MGST1 or GSTO2 or GSTP1 or MGST2 or GSTT2 or GSTM1 or GSTM5 or GSTM3 or MGST3 or GSTO1 or GSTM4 or GSTA4 or GSTA3 or GSTA5 or GSTK1 or GSTM2 or GSTA1 or GSTA2 Closed in the default model.

17. MAR07080, EC 2.5.1.18
   1-nitronaphthalene-5,6-oxide + GSH + H+ -> 1-nitro-5-glutathionyl-6-hydroxy-5,6-dihydronaphthalene  (cytosol)
   Genes: MGST1 or GSTO2 or GSTP1 or MGST2 or GSTT2 or GSTM1 or GSTM5 or GSTM3 or MGST3 or GSTO1 or GSTM4 or GSTA4 or GSTA3 or GSTA5 or GSTK1 or GSTM2 or GSTA1 or GSTA2 Closed in the default model.

18. MAR07083, EC 2.5.1.18
   1-nitronaphthalene-7,8-oxide + GSH + H+ -> 1-nitro-7-hydroxy-8-glutathionyl-7,8-dihydronaphthalene  (cytosol)
   Genes: MGST1 or GSTO2 or GSTP1 or MGST2 or GSTT2 or GSTM1 or GSTM5 or GSTM3 or MGST3 or GSTO1 or GSTM4 or GSTA4 or GSTA3 or GSTA5 or GSTK1 or GSTM2 or GSTA1 or GSTA2 Closed in the default model.

19. MAR07084, EC 2.5.1.18
   1-nitronaphthalene-7,8-oxide + GSH + H+ -> 1-nitro-7-glutathionyl-8-hydroxy-7,8-dihydronaphthalene  (cytosol)
   Genes: MGST1 or GSTO2 or GSTP1 or MGST2 or GSTT2 or GSTM1 or GSTM5 or GSTM3 or MGST3 or GSTO1 or GSTM4 or GSTA4 or GSTA3 or GSTA5 or GSTK1 or GSTM2 or GSTA1 or GSTA2 Closed in the default model.

20. MAR07089, EC 2.5.1.18
   2,2-dichloroacetaldehyde + GSH + H+ -> S-(2,2-dichloro-1-hydroxy)ethyl glutathione  (cytosol)
   Genes: MGST1 or GSTO2 or GSTP1 or MGST2 or GSTT2 or GSTM1 or GSTM5 or GSTM3 or MGST3 or GSTO1 or GSTM4 or GSTA4 or GSTA3 or GSTA5 or GSTK1 or GSTM2 or GSTA1 or GSTA2 Closed in the default model.

21. MAR07100, EC 2.5.1.18
   2-bromoacetaldehyde + GSH -> 2 H+ + hydrobromic acid + S-(formylmethyl)glutathione  (cytosol)
   Genes: MGST1 or GSTO2 or GSTP1 or MGST2 or GSTT2 or GSTM1 or GSTM5 or GSTM3 or MGST3 or GSTO1 or GSTM4 or GSTA4 or GSTA3 or GSTA5 or GSTK1 or GSTM2 or GSTA1 or GSTA2 Closed in the default model.

22. MAR07106
   3 H+ + S-(formylmethyl)glutathione -> S-(2-hydroxyethyl)glutathione  (cytosol) Closed in the default model.

23. MAR07103
   1,2-dibromoethane + GSH -> glutathione episulfonium ion + 2 H+ + 2 hydrobromic acid  (cytosol)
   Genes: MGST1 or GSTO2 or GSTP1 or MGST2 or GSTT2 or GSTT2B or GSTM1 or GSTM5 or GSTM3 or MGST3 or GSTO1 or GSTM4 or GSTA4 or GSTA3 or GSTA5 or GSTK1 or GSTM2 or GSTA1 or GSTA2 Closed in the default model.

24. MAR07104
   glutathione episulfonium ion + H2O -> S-(2-hydroxyethyl)glutathione  (cytosol) Closed in the default model.

25. MAR07001, EC 1.14.14.1
   H+ + NADPH + naphthalene + O2 -> (1R,2S)-naphthalene 1,2-oxide + H2O + NADP+  (cytosol)
   Genes: CYP3A43 or CYP3A5 or CYP2C18 or CYP1B1 or CYP2C9 or CYP2C8 or CYP1A1 or CYP3A4 or CYP3A7 or CYP2C19 or CYP3A7-CYP3A51P Closed in the default model.

26. MAR07004, EC 3.3.2.9
   (1R,2S)-naphthalene 1,2-oxide + H2O -> 1,2-dihydronaphthalene-1,2-diol  (cytosol)
   Genes: EPHX1 Closed in the default model.

27. MAR07005, EC 1.3.1.20
   1,2-dihydronaphthalene-1,2-diol + NADP+ -> H+ + NADPH + naphthalene-1,2-diol  (cytosol)
   Genes: DHDH or AKR1C2 or AKR1C1 or AKR1C3 or AKR1C4 Closed in the default model.

28. MAR07006
   naphthalene-1,2-diol -> 1,2-naphthoquinone + 2 H+  (cytosol) Closed in the default model.

29. MAR07007
   1,2-dihydronaphthalene-1,2-diol + H+ + NADPH + O2 -> 1,2-dihydroxy-3,4-epoxy-1,2,3,4-tetrahydronaphthalene + H2O + NADP+  (cytosol) Closed in the default model.

30. MAR07008
   (1R,2S)-naphthalene 1,2-oxide -> 1-naphthol  (cytosol) Closed in the default model.

31. MAR07009
   1-naphthol + H+ + NADPH + O2 -> 1,4-dihydroxynaphthalene + H2O + NADP+  (cytosol) Closed in the default model.

32. MAR07010
   1,4-dihydroxynaphthalene -> 1,4-naphthoquinone + 2 H+  (cytosol) Closed in the default model.

33. MAR07011
   (1R,2S)-naphthalene 1,2-oxide -> 2-naphthol  (cytosol) Closed in the default model.

34. MAR07012
   2-naphthol + H+ + NADPH + O2 -> H2O + NADP+ + naphthalene-1,2-diol  (cytosol) Closed in the default model.

35. MAR07002, EC 1.14.14.1
   H+ + NADPH + naphthalene + O2 -> (1S,2R)-naphthalene 1,2-oxide + H2O + NADP+  (cytosol)
   Genes: CYP3A43 or CYP3A5 or CYP2C18 or CYP1B1 or CYP2C9 or CYP2C8 or CYP1A1 or CYP3A4 or CYP3A7 or CYP2C19 or CYP3A7-CYP3A51P Closed in the default model.

36. MAR07014, EC 3.3.2.9
   (1S,2R)-naphthalene 1,2-oxide + H2O -> 1,2-dihydronaphthalene-1,2-diol  (cytosol)
   Genes: EPHX1 Closed in the default model.

37. MAR07015
   (1S,2R)-naphthalene 1,2-oxide -> 1-naphthol  (cytosol) Closed in the default model.

38. MAR07016
   (1S,2R)-naphthalene 1,2-oxide -> 2-naphthol  (cytosol) Closed in the default model.

39. MAR07017, EC 1.14.14.1
   aflatoxin B1 + H+ + NADPH + O2 -> aflatoxin Q1 + H2O + NADP+  (cytosol)
   Genes: CYP3A43 or CYP3A5 or CYP2C18 or CYP1B1 or CYP2C9 or CYP2C8 or CYP1A1 or CYP3A4 or CYP3A7 or CYP2C19 Closed in the default model.

40. MAR07018, EC 1.14.14.1
   aflatoxin B1 + H+ + NADPH + O2 -> aflatoxin M1 + H2O + NADP+  (cytosol)
   Genes: CYP1A2 Closed in the default model.

41. MAR07019, EC 1.14.14.1
   aflatoxin M1 + H+ + NADPH + O2 -> aflatoxin M1-8,9-epoxide + H2O + NADP+  (cytosol)
   Genes: CYP3A43 or CYP3A5 or CYP2C18 or CYP1B1 or CYP2C9 or CYP2C8 or CYP1A1 or CYP3A4 or CYP3A7 or CYP2C19 Closed in the default model.

42. MAR07020, EC 1.14.14.1
   aflatoxin B1 + H+ + NADPH + O2 -> aflatoxin B1-endo-8,9-epoxide + H2O + NADP+  (cytosol)
   Genes: CYP1A2 Closed in the default model.

43. MAR07021, EC 1.14.14.1
   aflatoxin B1 + H+ + NADPH + O2 -> aflatoxin B1-exo-8,9-epoxide + H2O + NADP+  (cytosol)
   Genes: CYP3A43 or CYP3A5 or CYP2C18 or CYP1B1 or CYP2C9 or CYP2C8 or CYP1A1 or CYP3A4 or CYP3A7 or CYP2C19 or CYP3A7-CYP3A51P Closed in the default model.

44. MAR07023, EC 3.3.2.9
   aflatoxin B1-exo-8,9-epoxide + H2O -> aflatoxin B1 diol  (cytosol)
   Genes: EPHX1 Closed in the default model.

45. MAR07024
   aflatoxin B1 diol -> aflatoxin B1 dialdehyde + H+  (cytosol) Closed in the default model.

46. MAR07025, EC 1.1.1.11
   aflatoxin B1 dialdehyde + 2 H+ -> 1,2,3,4-tetrahydro-alpha,7-dihydroxy-beta-(hydroxymethyl)-9-methoxy-3,4-dioxocyclopenta[c][1]benzopyran-6-propanal  (cytosol)
   Genes: AKR7A2 or AKR7A3 Closed in the default model.

47. MAR07026, EC 1.1.1.11
   1,2,3,4-tetrahydro-alpha,7-dihydroxy-beta-(hydroxymethyl)-9-methoxy-3,4-dioxocyclopenta[c][1]benzopyran-6-propanal + 3 H+ -> 6-[2,3-dihydroxy-1-(hydroxymethyl)propyl]-1,2-dihydro-7-hydroxy-9-methoxy-cyclopenta[c][1]benzopyran-3,4-dione  (cytosol)
   Genes: AKR7A2 or AKR7A3 Closed in the default model.

48. MAR07027, EC 1.1.1.11
   aflatoxin B1 dialdehyde + 2 H+ -> alpha-(1,2-dihydroxyethyl)-1,2,3,4-tetrahydro-7-hydroxy-9-methoxy-3,4-dioxocyclopenta[c][1]benzopyran-6-acetaldehyde  (cytosol)
   Genes: AKR7A2 or AKR7A3 Closed in the default model.

49. MAR07028, EC 1.1.1.11
   alpha-(1,2-dihydroxyethyl)-1,2,3,4-tetrahydro-7-hydroxy-9-methoxy-3,4-dioxocyclopenta[c][1]benzopyran-6-acetaldehyde + 3 H+ -> 6-[2,3-dihydroxy-1-(hydroxymethyl)propyl]-1,2-dihydro-7-hydroxy-9-methoxy-cyclopenta[c][1]benzopyran-3,4-dione  (cytosol)
   Genes: AKR7A2 or AKR7A3 Closed in the default model.

50. MAR07030, EC 1.14.14.1
   H+ + NADPH + O2 + trichloroethene -> H2O + NADP+ + TAG epoxide  (cytosol)
   Genes: CYP3A43 or CYP3A5 or CYP2C18 or CYP1B1 or CYP2C9 or CYP2C8 or CYP1A1 or CYP3A4 or CYP3A7 or CYP2C19 or CYP3A7-CYP3A51P Closed in the default model.

51. MAR07031
   TAG epoxide -> dichloroacetyl chloride  (cytosol) Closed in the default model.

52. MAR07032
   dichloroacetyl chloride + 2 NADPH + O2 -> chloride + dichloroacetate + H2O + 2 NADP+  (cytosol) Closed in the default model.

53. MAR07033, EC 1.14.14.1
   H+ + NADPH + O2 + trichloroethene -> chloral + H2O + NADP+  (cytosol)
   Genes: CYP3A43 or CYP3A5 or CYP2C18 or CYP1B1 or CYP2C9 or CYP2C8 or CYP1A1 or CYP3A4 or CYP3A7 or CYP2C19 or CYP3A7-CYP3A51P Closed in the default model.

54. MAR07034
   chloral + H2O -> chloral hydrate  (cytosol) Closed in the default model.

55. MAR07035, EC 1.2.1.5
   chloral hydrate + NAD+ -> 2 H+ + NADH + trichloroacetate  (cytosol)
   Genes: ALDH3B1 or ALDH3A1 or ALDH3B2 or ALDH1A3 Closed in the default model.

56. MAR07037
   NADPH + trichloroacetate -> chloride + dichloroacetate + NADP+  (cytosol) Closed in the default model.

57. MAR07038, EC 1.1.1.1
   chloral hydrate + H+ + NADH -> H2O + NAD+ + trichloroethanol  (cytosol)
   Genes: ADHFE1 or ADH6 or ADH1A or ADH7 or ADH1B or ADH5 or ADH4 or ADH1C Closed in the default model.

58. MAR07036, EC 1.14.14.1
   H+ + 2 NADPH + 2 O2 + trichloroethanol -> 3 H2O + 2 NADP+ + trichloroacetate  (cytosol)
   Genes: CYP3A43 or CYP3A5 or CYP2C18 or CYP1B1 or CYP2C9 or CYP2C8 or CYP1A1 or CYP3A4 or CYP3A7 or CYP2C19 or CYP3A7-CYP3A51P Closed in the default model.

59. MAR07039, EC 2.4.1.17
   trichloroethanol + UDP-glucuronate -> H+ + trichloroethanol glucuronide + UDP  (cytosol)
   Genes: UGT2B10 or UGT2A3 or UGT2B28 or UGT3A1 or UGT2B4 or UGT1A6 or UGT3A2 or UGT2B7 or UGT2A1 or UGT2B15 or UGT2B17 or UGT2B11 or UGT1A5 or UGT1A9 or UGT1A1 or UGT1A8 or UGT1A10 or UGT1A3 or UGT1A7 or UGT1A4 Closed in the default model.

60. MAR07040, EC 1.14.14.1
   bromobenzene + H+ + NADPH + O2 -> bromobenzene-3,4-oxide + H2O + NADP+  (cytosol)
   Genes: CYP3A43 or CYP3A5 or CYP2C18 or CYP1B1 or CYP2C9 or CYP2C8 or CYP1A1 or CYP3A4 or CYP3A7 or CYP2C19 or CYP3A7-CYP3A51P Closed in the default model.

61. MAR07042, EC 3.3.2.9
   bromobenzene-3,4-oxide + H2O -> bromobenzene-3,4-dihydrodiol  (cytosol)
   Genes: EPHX1 Closed in the default model.

62. MAR07047
   bromobenzene-3,4-dihydrodiol -> 4-bromocatechol + 2 H+  (cytosol) Closed in the default model.

63. MAR07046
   4-bromocatechol -> 4-bromo-3,5-cyclohexadiene-1,2-dione + 2 H+  (cytosol) Closed in the default model.

64. MAR07043
   bromobenzene-3,4-oxide -> 4-bromophenol  (cytosol) Closed in the default model.

65. MAR07044, EC 1.14.14.1
   4-bromophenol + H+ + NADPH + O2 -> 4-bromophenol-2,3-epoxide + H2O + NADP+  (cytosol)
   Genes: CYP2E1 Closed in the default model.

66. MAR07045
   4-bromophenol-2,3-epoxide -> 4-bromocatechol  (cytosol) Closed in the default model.

67. MAR07048, EC 1.14.14.1
   bromobenzene + H+ + NADPH + O2 -> bromobenzene-2,3-oxide + H2O + NADP+  (cytosol)
   Genes: CYP3A43 or CYP3A5 or CYP2C18 or CYP1B1 or CYP2C9 or CYP2C8 or CYP1A1 or CYP3A4 or CYP3A7 or CYP2C19 or CYP3A7-CYP3A51P Closed in the default model.

68. MAR07049
   2-bromophenol -> bromobenzene-2,3-oxide  (cytosol) Closed in the default model.

69. MAR07052, EC 1.14.14.1
   7,12-dimethylbenz[a]anthracene + H+ + NADPH + O2 -> 1a,11b-dihydro-4,9-dimethylbenz[a]anthra[3,4-b]oxirene + H2O + NADP+  (cytosol)
   Genes: CYP1B1 Closed in the default model.

70. MAR07055, EC 3.3.2.9
   1a,11b-dihydro-4,9-dimethylbenz[a]anthra[3,4-b]oxirene + H2O -> trans-3,4-dihydro-3,4-dihydroxy-7,12-dimethylbenz[a]anthracene  (cytosol)
   Genes: EPHX1 Closed in the default model.

71. MAR07056, EC 1.14.14.1
   H+ + NADPH + O2 + trans-3,4-dihydro-3,4-dihydroxy-7,12-dimethylbenz[a]anthracene -> (1aalpha,2beta,3alpha,11calpha)-1a,2,3,11c-tetrahydro-6,11-dimethylbenzo[6,7]phenanthro[3,4-b]oxirene-2,3-diol + H2O + NADP+  (cytosol)
   Genes: CYP3A43 or CYP3A5 or CYP2C18 or CYP1B1 or CYP2C9 or CYP2C8 or CYP1A1 or CYP3A4 or CYP3A7 or CYP2C19 or CYP3A7-CYP3A51P Closed in the default model.

72. MAR07053, EC 1.14.14.1
   7,12-dimethylbenz[a]anthracene + H+ + NADPH + O2 -> 7-hydroxymethyl-12-methylbenz[a]anthracene + H2O + NADP+  (cytosol)
   Genes: CYP3A43 or CYP3A5 or CYP2C18 or CYP1B1 or CYP2C9 or CYP2C8 or CYP1A1 or CYP3A4 or CYP3A7 or CYP2C19 Closed in the default model.

73. MAR07057, EC 2.8.2.14
   7-hydroxymethyl-12-methylbenz[a]anthracene + PAPS -> 7-hydroxymethyl-12-methylbenz[a]anthracene sulfate + PAP  (cytosol)
   Genes: SULT2A1 Closed in the default model.

74. MAR07054, EC 1.14.14.1
   7,12-dimethylbenz[a]anthracene + H+ + NADPH + O2 -> 7,12-dimethylbenz[a]anthracene 5,6-oxide + H2O + NADP+  (cytosol)
   Genes: CYP3A43 or CYP3A5 or CYP2C18 or CYP1B1 or CYP2C9 or CYP2C8 or CYP1A1 or CYP3A4 or CYP3A7 or CYP2C19 or CYP3A7-CYP3A51P Closed in the default model.

75. MAR07058, EC 3.3.2.9
   7,12-dimethylbenz[a]anthracene 5,6-oxide + H2O -> trans-5,6-dihydro-5,6-dihydroxy-7,12-dimethylbenz[a]anthracene  (cytosol)
   Genes: EPHX1 Closed in the default model.

76. MAR07059, EC 1.1.1.146, 1.1.1.184, 1.3.1.20
   4-(n-nitrosomethylamino)-1-(3-pyridyl)-1-butanone + H+ + NADPH -> 4-(methylnitrosamino)-1-(3-pyridyl)-1-butanol + NADP+  (cytosol)
   Genes: DHDH or HSD11B1 or AKR1C2 or CBR1 or CBR3 or AKR1C1 or AKR1C3 or AKR1C4 Closed in the default model.

77. MAR07063
   4-(methylnitrosamino)-1-(3-pyridyl)-1-butanol + H+ + NADPH + O2 -> 1-(methylnitrosoamino)-4-(3-pyridinyl)-1,4-butanediol + H2O + NADP+  (cytosol)
   Genes: CYP2A13 Closed in the default model.

78. MAR07073
   1-(methylnitrosoamino)-4-(3-pyridinyl)-1,4-butanediol -> 5-(3-pyridyl)-2-hydroxytetrahydrofuran + N-nitrosomethanamine  (cytosol) Closed in the default model.

79. MAR07074
   5-(3-pyridyl)-2-hydroxytetrahydrofuran + NADPH + O2 -> gamma-hydroxy-3-pyridinebutanoate + H2O + NADP+  (cytosol) Closed in the default model.

80. MAR07064
   4-(methylnitrosamino)-1-(3-pyridyl)-1-butanol + H+ + NADPH + O2 -> alpha-[3-[(hydroxymethyl)nitrosoamino]propyl]-3-pyridinemethanol + H2O + NADP+  (cytosol)
   Genes: CYP2A13 Closed in the default model.

81. MAR07077
   alpha-[3-[(hydroxymethyl)nitrosoamino]propyl]-3-pyridinemethanol -> alpha-[3-(nitrosoamino)propyl]-3-pyridinemethanol + formaldehyde  (cytosol) Closed in the default model.

82. MAR07075
   alpha-[3-(nitrosoamino)propyl]-3-pyridinemethanol -> 1-(3-pyridinyl)-1,4-butanediol + nitrogen  (cytosol) Closed in the default model.

83. MAR07076
   1-(3-pyridinyl)-1,4-butanediol + NADPH + O2 -> gamma-hydroxy-3-pyridinebutanoate + 2 H+ + H2O + NADP+  (cytosol) Closed in the default model.

84. MAR07065, EC 2.4.1.17
   4-(methylnitrosamino)-1-(3-pyridyl)-1-butanol + UDP-glucuronate -> 4-(methylnitrosamino)-1-(3-pyridyl)-1-butanol glucuronide + UDP  (cytosol)
   Genes: UGT2B10 or UGT2A3 or UGT2B28 or UGT3A1 or UGT2B4 or UGT1A6 or UGT3A2 or UGT2B7 or UGT2A1 or UGT2B15 or UGT2B17 or UGT2B11 or UGT1A5 or UGT1A9 or UGT1A1 or UGT1A8 or UGT1A10 or UGT1A3 or UGT1A7 or UGT1A4 Closed in the default model.

85. MAR07066, EC 2.4.1.17
   4-(methylnitrosamino)-1-(3-pyridyl)-1-butanol + UDP-glucuronate -> NNAL-N-glucuronide + UDP  (cytosol)
   Genes: UGT2B10 or UGT2A3 or UGT2B28 or UGT3A1 or UGT2B4 or UGT1A6 or UGT3A2 or UGT2B7 or UGT2A1 or UGT2B15 or UGT2B17 or UGT2B11 or UGT1A5 or UGT1A9 or UGT1A1 or UGT1A8 or UGT1A10 or UGT1A3 or UGT1A7 or UGT1A4 Closed in the default model.

86. MAR07067
   4-(methylnitrosamino)-1-(3-pyridyl)-1-butanol + H+ + NADPH + O2 -> 4-(methylnitrosamino)-1-(3-pyridyl-N-oxide)-1-butanol + H2O + NADP+  (cytosol) Closed in the default model.

87. MAR07060, EC 1.14.14.1
   4-(n-nitrosomethylamino)-1-(3-pyridyl)-1-butanone + H+ + NADPH + O2 -> 4-[(hydroxymethyl)nitrosoamino]-1-(3-pyridinyl)-1-butanone + H2O + NADP+  (cytosol)
   Genes: CYP3A43 or CYP3A5 or CYP2C18 or CYP1B1 or CYP2C9 or CYP2C8 or CYP1A1 or CYP3A4 or CYP3A7 or CYP2C19 or CYP3A7-CYP3A51P Closed in the default model.

88. MAR07068
   4-[(hydroxymethyl)nitrosoamino]-1-(3-pyridinyl)-1-butanone -> 4-(nitrosoamino)-1-(3-pyridinyl)-1-butanone + formaldehyde  (cytosol) Closed in the default model.

89. MAR07069
   4-(nitrosoamino)-1-(3-pyridinyl)-1-butanone -> 4-hydroxy-1-(3-pyridinyl)-1-butanone + nitrogen  (cytosol) Closed in the default model.

90. MAR07070
   4-hydroxy-1-(3-pyridinyl)-1-butanone + NADPH + O2 -> 3-succinoylpyridine + H+ + H2O + NADP+  (cytosol) Closed in the default model.

91. MAR07061, EC 1.14.14.1
   4-(n-nitrosomethylamino)-1-(3-pyridyl)-1-butanone + H+ + NADPH + O2 -> 4-hydroxy-4-(methylnitrosoamino)-1-(3-pyridinyl)-1-butanone + H2O + NADP+  (cytosol)
   Genes: CYP2D6 or CYP2E1 or CYP2A13 or CYP2A7 or CYP2A6 Closed in the default model.

92. MAR07071
   4-hydroxy-4-(methylnitrosoamino)-1-(3-pyridinyl)-1-butanone -> 4-oxo-1-(3-pyridyl)-1-butanone + N-nitrosomethanamine  (cytosol) Closed in the default model.

93. MAR07072
   4-oxo-1-(3-pyridyl)-1-butanone + H+ + NADPH + O2 -> 3-succinoylpyridine + H2O + NADP+  (cytosol) Closed in the default model.

94. MAR07062
   4-(n-nitrosomethylamino)-1-(3-pyridyl)-1-butanone + H+ + NADPH + O2 -> 4-(methylnitrosamino)-1-(1-oxido-3-pyridinyl)-1-butanone + H2O + NADP+  (cytosol)

95. MAR07078, EC 1.14.14.1
   1-nitronaphthalene + 2 H+ + NADPH + O2 -> 1-nitronaphthalene-5,6-oxide + H2O + NADP+  (cytosol)
   Genes: CYP3A43 or CYP3A5 or CYP2C18 or CYP1B1 or CYP2C9 or CYP2C8 or CYP1A1 or CYP3A4 or CYP3A7 or CYP2C19 or CYP3A7-CYP3A51P Closed in the default model.

96. MAR07081, EC 3.3.2.9
   1-nitronaphthalene-5,6-oxide + H2O -> 1-nitro-5,6-dihydroxy-dihydronaphthalene  (cytosol)
   Genes: EPHX1 Closed in the default model.

97. MAR07082, EC 1.14.14.1
   1-nitronaphthalene + 2 H+ + NADPH + O2 -> 1-nitronaphthalene-7,8-oxide + H2O + NADP+  (cytosol)
   Genes: CYP3A43 or CYP3A5 or CYP2C18 or CYP1B1 or CYP2C9 or CYP2C8 or CYP1A1 or CYP3A4 or CYP3A7 or CYP2C19 or CYP3A7-CYP3A51P Closed in the default model.

98. MAR07085
   1-nitronaphthalene + 3 H+ -> 1-nitrosonaphthalene + H2O  (cytosol) Closed in the default model.

99. MAR07086
   1-nitrosonaphthalene + 2 H+ -> N-hydroxy-1-aminonaphthalene  (cytosol) Closed in the default model.

100. MAR07087
   2 H+ + N-hydroxy-1-aminonaphthalene -> 1-naphthylamine + H2O  (cytosol) Closed in the default model.

101. MAR07088, EC 1.14.14.1
   1,1-dichloroethylene + H+ + NADPH + O2 -> 2,2-dichloroacetaldehyde + H2O + NADP+  (cytosol)
   Genes: CYP3A43 or CYP3A5 or CYP2C18 or CYP1B1 or CYP2C9 or CYP2C8 or CYP1A1 or CYP3A4 or CYP3A7 or CYP2C19 or CYP3A7-CYP3A51P Closed in the default model.

102. MAR07090
   2,2-dichloroacetaldehyde + H2O -> 2,2-dichloro-1,1-ethanediol  (cytosol) Closed in the default model.

103. MAR07099, EC 1.14.14.1
   1,2-dibromoethane + NADPH + O2 -> 2-bromoacetaldehyde + H2O + hydrobromic acid + NADP+  (cytosol)
   Genes: CYP2E1 Closed in the default model.

104. MAR07688, EC 2.8.2.1
   PAPS + PNP -> 4-nitrophenyl-sulfate + H+ + PAP  (cytosol)
   Genes: SULT1A1 or SULT1A2 or SULT1A4 or SULT1A3 Closed in the default model.

105. MAR08032, EC 1.14.13.-
   debrisoquin + H+ + NADPH + O2 -> 4-hydroxy-debrisoquine + H2O + NADP+  (cytosol)
   Genes: CYP2C9 or CYP2C19

106. MAR08034, EC 1.14.13.-
   H+ + NADPH + O2 + PNP -> 4-nitrocatechol + H2O + NADP+  (cytosol)
   Genes: CYP2E1 Closed in the default model.

107. MAR08036, EC 1.14.15.3
   H+ + lauric acid + NADPH + O2 -> 12-hydroxydodecanoic acid + H2O + NADP+  (cytosol)
   Genes: CYP4A22 or CYP4A11 Closed in the default model.

108. MAR08037, EC 1.14.15.3
   H+ + myristic acid + NADPH + O2 -> 14-hydroxytetradecanoic acid + H2O + NADP+  (cytosol)
   Genes: CYP4A22 or CYP4A11 Closed in the default model.

109. MAR08038, EC 1.14.15.3
   H+ + NADPH + O2 + palmitate -> 16-hydroxyhexadecanoic acid + H2O + NADP+  (cytosol)
   Genes: CYP4A22 or CYP4A11

110. MAR08040, EC 1.14.14.1
   coumarin + H+ + NADPH + O2 -> H2O + NADP+ + umbelliferone  (cytosol)
   Genes: CYP2A13 or CYP2A7 or CYP2A6 Closed in the default model.

111. MAR08043, EC 1.14.14.1
   antipyrine + H+ + NADPH + 0.5 O2 -> edaravone + methanol + NADP+  (cytosol)
   Genes: CYP2C18

112. MAR08046, EC 1.14.13.-
   H+ + NADPH + O2 + omeprazole -> 5-hydroxy-omeprazole + H2O + NADP+  (cytosol)
   Genes: CYP2C19

113. MAR08049, EC 1.14.14.1
   H+ + NADPH + O2 + paclitaxel -> 6-hydroxypaclitaxel + H2O + NADP+  (cytosol)
   Genes: CYP2C8 Closed in the default model.

114. MAR08052, EC 1.14.13.-
   H+ + NADPH + O2 + tolbutamide -> 4-hydroxy-tolbutamide + H2O + NADP+  (cytosol)
   Genes: CYP2C9 Closed in the default model.

115. MAR08055, EC 1.14.13.32
   H+ + NADPH + nifedipine + O2 -> H2O + hydroxy-nifedipine + NADP+  (cytosol)
   Genes: CYP3A4 Closed in the default model.

116. MAR08059, EC 1.14.14.1
   ebastine + H+ + NADPH + O2 -> H2O + hydroxylated-ebastine + NADP+  (endoplasmic reticulum)
   Genes: CYP4F12 Closed in the default model.

117. MAR08596, EC 1.14.13.80
   H+ + limonene + NADPH + O2 -> (-)-trans-carveol + H2O + NADP+  (cytosol)
   Genes: CYP2C9 or CYP2C19

118. MAR08598
   H+ + limonene + NADPH + O2 -> H2O + NADP+ + perillyl alcohol  (cytosol)
   Genes: CYP2C9 or CYP2C19 Closed in the default model.

119. MAR08601
   (+)-alpha-pinene + H+ + NADPH + O2 -> alpha-pinene-oxide + H2O + NADP+  (cytosol)
   Genes: CYP2C9 or CYP2C19 Closed in the default model.

120. MAR09569, EC 3.1.3.1, 3.1.3.2, 3.1.3.41
   4-nitrophenyl-phosphate + H2O -> Pi + PNP  (extracellular)
   Genes: ALDH3B1 or ACP3 or ACP5 or ACP2 or ACP4 or ACP1 or PXYLP1 or ALPL or ACP6 or ALPP or ALPG or ALPI or ALDH1A3
   Evidence: PMID 11797369, 1730777, 388794 Closed in the default model.

Boundary reactions, extracellular, closed by default: lovastatin-hydroxyacid form; pitavastatin-M13.

Genes: CYP3A43, CYP3A5, CYP2C18, CYP1B1, CYP2C9, CYP2C8, CYP1A1, CYP3A4, CYP3A7, CYP2C19, CYP3A7-CYP3A51P, MGST1, GSTO2, GSTP1, MGST2, GSTT2, GSTM1, GSTM5, GSTM3, MGST3, GSTO1, GSTM4, GSTA4, GSTA3, GSTA5, GSTK1, GSTM2, GSTA1, GSTA2, EPHX1, DHDH, AKR1C2, AKR1C1, AKR1C3, AKR1C4, CYP1A2, AKR7A2, AKR7A3, ALDH3B1, ALDH3A1, ALDH3B2, ALDH1A3, ADHFE1, ADH6, ADH1A, ADH7, ADH1B, ADH5, ADH4, ADH1C, UGT2B10, UGT2A3, UGT2B28, UGT3A1, UGT2B4, UGT1A6, UGT3A2, UGT2B7, UGT2A1, UGT2B15, UGT2B17, UGT2B11, UGT1A5, UGT1A9, UGT1A1, UGT1A8, UGT1A10, UGT1A3, UGT1A7, UGT1A4, CYP2E1, SULT2A1, HSD11B1, CBR1, CBR3, CYP2D6, CYP2A13, CYP2A7, CYP2A6, GSTT2B, SULT1A1, SULT1A2, SULT1A4, SULT1A3, CYP4A22, CYP4A11, CYP4F12, ACP3, ACP5, ACP2, ACP4, ACP1, PXYLP1, ALPL, ACP6, ALPP, ALPG, ALPI